SRR9206200.asm1 (Gibbons-Lab/2021_microbiome_course_data): Carbohydrates and related molecules
Organism: an organism or community that the file does not name
6 reactions and 4 genes.
The model file names no subsystems; reactions are grouped by the subsystem or pathway that their identifiers have in BiGG, VMH, KEGG or MetaCyc, so a group may be only a fragment of its pathway.

reaction | equation | compartment | EC | gene rule | PMID
ALDD5: Aldehyde dehydrogenase  pentanal  NAD | H2O + Nicotinamide adenine dinucleotide + Pentanal -> 2 H+ + Nicotinamide adenine dinucleotide - reduced + Pentanoate | cytosol | 1.2.1.19, 1.2.1.24, 1.2.1.3 | - | -
FORAMD | Formamide + H2O -> Formate + Ammonium | cytosol | 3.5.1.49 | - | -
INSCR: Inositol catabolic reactions  lumped | 2-Inosose + ATP -> ADP + Dihydroxyacetone phosphate + 2 H+ + Malonate semialdehyde | cytosol | - | k141_24_174 | -
LAAF: Alpha N arabinofuranosidase | Alpha L Arabinan + 3 H2O -> 3 L-Arabinose | extracellular space | - | k141_47_21 | -
PGMT_B: B phosphoglucomutase | Beta D glucose 6 phosphate <-> Beta D Glucose 1 phosphate | cytosol | 5.4.2.6 | k141_42_20 | -
SUCD5_BS: Succinate dehydrogenase | Flavin adenine dinucleotide reduced [cytosol] + 2 H+ [extracellular space] + Menaquinone 7 [cytosol] -> Flavin adenine dinucleotide oxidized [cytosol] + 2 H+ [cytosol] + Menaquinol 7 [cytosol] | several | - | k141_55_121 | -